One subsystem of gapfilled_cpd10515_c0 (C-CoMP-STC/GEM-mit1002), a genome-scale metabolic model of an organism or community that the file does not name: 12 reactions and 17 genes.
The model file names no subsystems; reactions are grouped by the subsystem or pathway that their identifiers have in BiGG, VMH, KEGG or MetaCyc, so a group may be only a fragment of its pathway.

1. Octanoyl-CoA:oxygen 2-oxidoreductase, EC 1.3.3.6, 1.3.99.-, 1.3.99.13
   FAD + H+ + Octanoyl-CoA ⇌ FADH2 + (2E)-Octenoyl-CoA  (cytosol)
   Genes: 2137 or 2784 or 1683 or 2233 or 2818 or 81

2. (S)-3-Hydroxybutanoyl-CoA:NAD+ oxidoreductase, EC 1.1.1.211, 1.1.1.35
   NAD + (S)-3-Hydroxybutyryl-CoA ⇌ NADH + H+ + Acetoacetyl-CoA  (cytosol)
   Genes: 1681 or 1248 or 555 or 1273 or 555 or 2174 or 1681 or 1248 or 2481

3. Acetyl-CoA:acetyl-CoA C-acetyltransferase, EC 2.3.1.9
   2 Acetyl-CoA ⇌ CoA + Acetoacetyl-CoA  (cytosol)
   Genes: 1607 or 1682 or 554 or 1247 or 1682

4. Lauroyl-CoA:(acceptor) 2,3-oxidoreductase, EC 1.3.3.6, 1.3.99.-, 1.3.99.13
   FAD + H+ + Lauroyl-CoA ⇌ FADH2 + (2E)-Dodecenoyl-CoA  (cytosol)
   Genes: 2784 or 1683 or 2233 or 2818 or 81

5. Decanoyl-CoA:(acceptor) 2,3-oxidoreductase, EC 1.3.3.6, 1.3.99.-, 1.3.99.13
   FAD + H+ + Decanoyl-CoA ⇌ FADH2 + (2E)-Decenoyl-CoA  (cytosol)
   Genes: 2137 or 2784 or 1683 or 2233 or 2818 or 81

6. Glutaryl-CoA:(acceptor) 2,3-oxidoreductase (decarboxylating), EC 1.3.99.7
   FAD + H+ + Glutaryl-CoA → CO2 + Crotonyl-CoA + FADH2  (cytosol)
   Genes: 2784 or 1683 or 2233 or 2818 or 81

7. Butanoyl-CoA:oxygen 2-oxidoreductase, EC 1.3.3.6, 1.3.8.1, 1.3.99.-
   Crotonyl-CoA + FADH2 → FAD + H+ + Butyryl-CoA  (cytosol)
   Genes: 2784 or 1683 or 2233 or 2818 or 81 or 702

8. (S)-3-Hydroxybutanoyl-CoA hydro-lyase, EC 4.2.1.-, 4.2.1.17, 4.2.1.55
   (S)-3-Hydroxybutyryl-CoA ⇌ H2O + Crotonyl-CoA  (cytosol)
   Genes: 1273 or 555 or 2174 or 1681 or 1248 or 2481

9. Tetradecanoyl-CoA:(acceptor) 2,3-oxidoreductase, EC 1.3.3.6, 1.3.99.-, 1.3.99.13
   FAD + H+ + Myristoyl-CoA ⇌ FADH2 + (2E)-Tetradecenoyl-CoA  (cytosol)
   Genes: 2137 or 2784 or 1683 or 2233 or 2818 or 81

10. (S)-3-Hydroxybutanoyl-CoA 3-epimerase, EC 5.1.2.3
   (S)-3-Hydroxybutyryl-CoA ⇌ (R)-3-Hydroxybutanoyl-CoA  (cytosol)
   Genes: 1681 or 1248 or 555

11. Palmitoyl-CoA:oxygen 2-oxidoreductase, EC 1.3.3.6, 1.3.8.9, 1.3.99.-
   FAD + H+ + Palmitoyl-CoA ⇌ FADH2 + (2E)-Hexadecenoyl-CoA  (cytosol)
   Genes: 2137 or 2784 or 1683 or 2233 or 2818 or 81

12. Hexanoyl-CoA:(acceptor) 2,3-oxidoreductase, EC 1.3.3.6, 1.3.8.1, 1.3.99.-
   FAD + H+ + Hexanoyl-CoA ⇌ FADH2 + (2E)-Hexenoyl-CoA  (cytosol)
   Genes: 2137 or 2784 or 1683 or 2233 or 2818 or 81 or 702

Genes: 2137, 2784, 1683, 2233, 2818, 81, 1681, 1248, 555, 1273, 2174, 2481, 1607, 1682, 554, 1247, 702

Subsystem: Fatty Acid Degradation